One subsystem of EMBL GEMs Bacteroides nordii CL02T12C05, a genome-scale metabolic model of Bacteroides nordii CL02T12C05: 4 reactions and 4 genes.
The model file names no subsystems; reactions are grouped by the subsystem or pathway that their identifiers have in BiGG, VMH, KEGG or MetaCyc, so a group may be only a fragment of its pathway.

1. Adenylate kinase (Inorganic triphosphate), EC 2.7.4.3
   AMP + Inorganic triphosphate <=> ADP + Diphosphate  (cytosol)
   Genes: K8P02_RS02295

2. CMP deaminase, EC 3.5.4.12
   CMP + H+ + H2O => Ammonium + UMP  (cytosol)
   Genes: K8P02_RS01570

3. CTP synthase  NH3, EC 6.3.4.2
   ATP + Ammonium + UTP => ADP + CTP + 2 H+ + Phosphate  (cytosol)
   Genes: K8P02_RS06075

4. 5-Methylcytosine aminohydrolase, EC 3.5.4.1
   H+ + H2O + 5-Methylcytosine <=> Ammonium + Thymine  (cytosol)
   Genes: K8P02_RS00185

Genes: K8P02_RS02295, K8P02_RS01570, K8P02_RS06075, K8P02_RS00185

Subsystem: Nucleotide Metabolism